Aflatoxin biosynthesis in Bacteroides xylanisolvens XB1A
Subsystem of Path2Models BMID000000142108, a genome-scale metabolic model of Bacteroides xylanisolvens XB1A. It holds 1 reaction and 2 genes.
The model assigns no subsystems; reactions are grouped by the KEGG pathway of their KEGG reaction, so a group may be only a fragment of its pathway. Arrows are two-way because the pipeline did not curate directions.

1. Acetyl-CoA:carbon-dioxide ligase (ADP-forming) (MNXR358_i), EC 6.4.1.2
   H(+) + malonyl-CoA(5-) + ADP + phosphate <-> acetyl-CoA(4-) + ATP + bicarbonate  (intracellular)
   Genes: BXY_14040 or BXY_44560